Valine, leucine, and isoleucine metabolism in Lactobacillus paracasei subsp paracasei Lpp17
Subsystem of AGORA2 Lactobacillus paracasei subsp paracasei Lpp17, a genome-scale metabolic model of Lactobacillus paracasei subsp paracasei Lpp17, version 2.01. It holds 19 reactions and 12 genes.
Reactions are grouped by the subsystem they have in other AGORA2 strains.

reaction | equation | compartment | EC | gene rule | PMID
(S)-2-methylbutanoyl-CoA:enzyme N6-(dihydrolipoyl)lysine S-(2-methylbutanoyl)transferase | 2-methylbutanoyl-CoA(4-) + dihydrolipoamide <-> S-(2-Methylbutanoyl)-dihydrolipoamide + CoA | cytoplasm | 2.3.1.168 | LPP17_RS07230 | -
3-methylbutanoyl-CoA:enzyme N6-(dihydrolipoyl)lysine | dihydrolipoamide + Isovaleryl-CoA <-> S-(2-Methylbutanoyl)-dihydrolipoamide + CoA | cytoplasm | 2.3.1.168 | LPP17_RS07230 | -
LPAMMBT2 | 2-Methyl-1-hydroxybutyl-TPP + lipoamide <-> S-(2-Methylbutanoyl)-dihydrolipoamide + Thiamine diphosphate | cytoplasm | 1.2.4.4 | LPP17_RS07225 and LPP17_RS07220 | -
Branched-chain alpha-keto acid dehydrogenase, E1 component, beta subunit (EC 1.2.4.4) | 3-methyl-2-oxobutanoate + H+ + Thiamine diphosphate -> 2-Methyl-1-hydroxypropyl-TPP + CO2 | cytoplasm | 1.2.4.4 | LPP17_RS07225 and LPP17_RS07220 | -
LPAMMPT | 2-Methyl-1-hydroxypropyl-TPP + lipoamide <-> S-(2-Methylpropanoyl)-dihydrolipoamide + Thiamine diphosphate | cytoplasm | 1.2.4.4 | LPP17_RS07225 and LPP17_RS07220 | -
2-methylpropanoyl-coa[c]:enzyme N6-(dihydrolipoyl)lysine | dihydrolipoamide + isobutyryl-CoA(4-) <-> S-(2-Methylpropanoyl)-dihydrolipoamide + CoA | cytoplasm | 2.3.1.168 | LPP17_RS07230 | -
3 methyl 2 oxopentanoate decarboxylase | 3-methyl-2-oxopentanoate + H+ + Thiamine diphosphate -> 2-Methyl-1-hydroxybutyl-TPP + CO2 | cytoplasm | 1.2.4.4 | LPP17_RS07220 and LPP17_RS07225 | -
4-methyl-2-oxopentanoate decarboxylase | 4-methyl-2-oxopentanoate + H+ + Thiamine diphosphate -> 3-Methyl-1-hydroxybutyl-TPP + CO2 | cytoplasm | 1.2.4.4 | LPP17_RS07225 and LPP17_RS07220 | -
LPAMMBT | 3-Methyl-1-hydroxybutyl-TPP + lipoamide <-> S-(3-Methylbutanoyl)-dihydrolipoamide + Thiamine diphosphate | cytoplasm | 1.2.4.4 | LPP17_RS07225 and LPP17_RS07220 | -
pyruvatethiamin diphosphate acetaldehydetransferase | H+ + Pyruvate + Thiamine diphosphate -> CO2 + Hydroxy ethyl Thiamin diphosphate | cytoplasm | 2.2.1.6 | LPP17_RS08870 or (LPP17_RS02135 and LPP17_RS02130) or WP_016385334.1 | -
Lipoamide synthase | S-Acetyldihydrolipoamide + Thiamine diphosphate -> Hydroxy ethyl Thiamin diphosphate + lipoamide | cytoplasm | 1.2.4.1 | LPP17_RS02130 and LPP17_RS02135 | -
acetolactate synthase | H+ + 2 Pyruvate -> (S)-2-Acetolactate + CO2 | cytoplasm | 2.2.1.6 | WP_016385334.1 | -
3 hydroxyisobutyrate dehydrogenase | 3-hydroxy-2-methylpropanoate + NAD+ -> 2-methyl-3-oxopropanoate + H+ + NADH | cytoplasm | 1.1.1.31 | LPP17_RS02420 or LPP17_RS02420 | -
methylmalonate-semialdehyde dehydrogenase | 2-methyl-3-oxopropanoate + CoA + NAD+ -> CO2 + NADH + Propanoyl-CoA | cytoplasm | 1.2.1.27 | LPP17_RS10685 | -
Isoleucine Transaminase | 2-Oxoglutarate + L-isoleucine <-> 3-methyl-2-oxopentanoate + L-glutamate | cytoplasm | 2.6.1.42 | 1256220.3.2148_18.peg | -
Leucine Transaminase | 2-Oxoglutarate + L-leucine <-> 4-methyl-2-oxopentanoate + L-glutamate | cytoplasm | 2.6.1.42, 2.6.1.6, 2.6.1.67 | 1256220.3.2148_18.peg | -
Valine Transaminase | 2-Oxoglutarate + L-valine <-> 3-methyl-2-oxobutanoate + L-glutamate | cytoplasm | 2.6.1.42, 2.6.1.6 | 1256220.3.2148_18.peg | -
2-Methylacetyl-CoA thiolase | 2-methylacetoacetyl-CoA(4-) + CoA -> Acetyl-CoA + Propanoyl-CoA | cytoplasm | 2.3.1.16 | WP_016385726.1 or LPP17_RS00165 | -
methylmalonate-semialdehyde dehydrogenase (malonic semialdehyde) | CoA + 3-oxopropanoate + NAD+ -> Acetyl-CoA + CO2 + NADH | cytoplasm | 1.2.1.27 | LPP17_RS10685 | -